One subsystem of iNovo_engineered_2022 (GLBRC/iNovo), a genome-scale metabolic model of an organism or community that the file does not name: 10 reactions and 11 genes.
The model file names no subsystems; reactions are grouped by the subsystem or pathway that their identifiers have in BiGG, VMH, KEGG or MetaCyc, so a group may be only a fragment of its pathway.

- Tyrosine + 2-Oxoglutarate <=> 4-Hydroxyphenylpyruvate + L-glutamate in the cytosol. L-tyrosine:2-oxoglutarate aminotransferase, encoded by SARO_RS02235 or SARO_RS03470 or SARO_RS03955.
- Chorismate => Pyruvate + 4-Hydroxybenzoic acid in the cytosol. chorismate pyruvate-lyase (4-hydroxybenzoate-forming), encoded by not_added.
- all-trans-Octaprenyl diphosphate + 4-Hydroxybenzoic acid => 3-Octaprenyl-4-hydroxybenzoate + Diphosphate in the cytosol. all-trans-octaprenyl-diphosphate:4-hydroxybenzoate 3-octaprenyltransferase, encoded by SARO_RS04750.
- 3-Octaprenyl-4-hydroxybenzoate => 2-Octaprenylphenol + CO2 in the cytosol. 3-octaprenyl-4-hydroxybenzoate carboxy-lyase, encoded by SARO_RS17170.
- 2-Octaprenylphenol + Oxygen + NADPH + H+ => 2-Octaprenyl-6-hydroxyphenol + NADP+ + H2O in the cytosol. unnamed4, encoded by not_added.
- 2-Octaprenyl-6-hydroxyphenol + S-Adenosyl-L-methionine => 2-Octaprenyl-6-methoxyphenol + S-Adenosyl-L-homocysteine in the cytosol. S-adenosyl-L-methionine:3-(all-trans-octaprenyl)benzene-1,2-diol 2-O-methyltransferase, encoded by SARO_RS14645 or SARO_RS16775.
- 2-Octaprenyl-6-methoxyphenol + Oxygen + NADPH => 2-Octaprenyl-6-methoxy-1,4-benzoquinone + NADP+ + H2O + H+ in the cytosol. unnamed5, encoded by SARO_RS14150.
- 2-Octaprenyl-6-methoxy-1,4-benzoquinone + S-Adenosyl-L-methionine => 2-Octaprenyl-3-methyl-6-methoxy-1,4-benzoquinone + S-Adenosyl-L-homocysteine in the cytosol. R04990, encoded by SARO_RS02965.
- 2-Octaprenyl-3-methyl-6-methoxy-1,4-benzoquinone + NADPH + Oxygen + H+ => 2-Octaprenyl-3-methyl-5-hydroxy-6-methoxy-1,4-benzoquinone + NADP+ + H2O in the cytosol. 2-octaprenyl-3-methyl-6-methoxy-1,4-benzoquinone,acceptor:oxygen oxidoreductase (5-hydroxylating), encoded by SARO_RS00265.
- 2-Octaprenyl-3-methyl-5-hydroxy-6-methoxy-1,4-benzoquinone + S-Adenosyl-L-methionine => Ubiquinone-8 + S-Adenosyl-L-homocysteine in the cytosol. unnamed6, encoded by SARO_RS14645 or SARO_RS16775.

Genes: SARO_RS02235, SARO_RS03470, SARO_RS03955, not_added, SARO_RS17170, SARO_RS14645, SARO_RS16775, SARO_RS14150, SARO_RS02965, SARO_RS04750, SARO_RS00265

Subsystem: Ubiquinone and other terpenoid-quinone biosynthesis